Lactobacillus rhamnosus GG ATCC 53103 (Tjmoutinho/Lactobacillus): Taurine and hypotaurine metabolism
Organism: Lacticaseibacillus rhamnosus GG
3 reactions and 6 genes.
The model file names no subsystems; reactions are grouped by the subsystem or pathway that their identifiers have in BiGG, VMH, KEGG or MetaCyc, so a group may be only a fragment of its pathway.

- ATP + Acetate <=> ADP + Acetylphosphate in the cytosol. ATP:acetate phosphotransferase (EC 2.7.2.1, 2.7.2.15), encoded by 568703_._30_._peg_._195 or 568703_._30_._peg_._2193.
- Phosphate + Acetyl-CoA <=> CoA + Acetylphosphate in the cytosol. acetyl-CoA:phosphate acetyltransferase (EC 2.3.1.8), encoded by 568703_._30_._peg_._950.
- L-Arginine + Taurine <=> Ornithine + Taurocyamine in the cytosol. L-arginine:taurine amidinotransferase (EC 2.1.4.1), encoded by 568703_._30_._peg_._2731 or 568703_._30_._peg_._400 or 568703_._30_._peg_._419.